One subsystem of AGORA2 Lachnoanaerobaculum saburreum DNF00896, a genome-scale metabolic model of Lachnoanaerobaculum saburreum DNF00896, version 2.01: 3 reactions and 4 genes.
Reactions are grouped by the subsystem they have in other AGORA2 strains.

1. prephenate dehydrogenase, EC 1.3.1.12
   Nicotinamide adenine dinucleotide + Prephenate → 3-(4-hydroxyphenyl)pyruvate + Carbon dioxide + Nicotinamide adenine dinucleotide - reduced  (cytoplasm)
   Genes: HMPREF1866_RS09815

2. Tyrosine Transaminase, EC 2.6.1.1, 2.6.1.5, 2.6.1.57, 2.6.1.9
   2-Oxoglutarate + L-tyrosine ⇌ 3-(4-hydroxyphenyl)pyruvate + L-glutamate  (cytoplasm)
   Genes: HMPREF1866_RS13250 or HMPREF1866_RS12710 or HMPREF1866_RS02575 or HMPREF1866_RS12710

3. PrephenateNADP+ oxidoreductase(decarboxylating), EC 1.3.1.13
   Nicotinamide adenine dinucleotide phosphate + Prephenate → 3-(4-hydroxyphenyl)pyruvate + Carbon dioxide + Nicotinamide adenine dinucleotide phosphate - reduced  (cytoplasm)
   Genes: HMPREF1866_RS09815

Genes: HMPREF1866_RS09815, HMPREF1866_RS13250, HMPREF1866_RS12710, HMPREF1866_RS02575

Subsystem: Tyrosine metabolism